One subsystem of Lucifera_butyrica_MS2 (morganerobert/Lucifera-Butyrica-GEM), a genome-scale metabolic model of an organism or community that the file does not name: 10 reactions and 8 genes.
The model file names no subsystems; reactions are grouped by the subsystem or pathway that their identifiers have in BiGG, VMH, KEGG or MetaCyc, so a group may be only a fragment of its pathway.

1. adenosylcobyric acid synthase (glutamine-hydrolysing), EC 6.3.5.10
   4 H2O + 4 ATP + 4 L-Glutamine + Adenosyl cobyrinate diamide => 4 ADP + 4 Phosphate + 4 L-Glutamate + 4 H+ + Adenosylcobyric acid  (cytosol)
   Genes: LUCIF_RS10140

2. 5-aminolevulinate hydro-lyase (adding 5-aminolevulinate and cyclizing; porphobilinogen-forming), EC 4.2.1.24
   2 5-Aminolevulinate => 2 H2O + H+ + Porphobilinogen  (cytosol)
   Genes: LUCIF_RS20345

3. porphobilinogen:(4-[2-carboxyethyl]-3-[carboxymethyl]pyrrol-2-yl)methyltransferase (hydrolysing), EC 2.5.1.61, 4.3.1.8
   4 Porphobilinogen + H2O => Hydroxymethylbilane + 4 NH3  (cytosol)
   Genes: LUCIF_RS20355

4. Hydroxymethylbilane hydro-lyase(cyclizing), EC 4.2.1.75
   Hydroxymethylbilane => UroporphyrinogenIII + H2O  (cytosol)

5. ATP:cobinamide Cobeta-adenosyltransferase, EC 2.5.1.17
   ATP + H+ + Cobinamide => Triphosphate + Adenosyl cobinamide  (cytosol)
   Genes: LUCIF_RS26695

6. Adenosyl cobinamide kinase, EC 2.7.1.156
   Adenosyl cobinamide + ATP => Adenosyl cobinamide phosphate + ADP + H+  (cytosol)
   Genes: LUCIF_RS10145

7. Adenosyl cobinamide phosphate guanyltransferase, EC 2.7.7.62
   GTP + Adenosyl cobinamide phosphate => Adenosylcobinamide-GDP + PPi + H+  (cytosol)

8. Adenosylcobalamin 5'-phosphate synthase, EC 2.7.8.26
   alpha-Ribazole + Adenosylcobinamide-GDP => H+ + GMP + Calomide  (cytosol)
   Genes: LUCIF_RS02425

9. Nicotinate-nucleotide:dimethylbenzimidazole phospho-D-ribosyltransferase, EC 2.4.2.21
   Nicotinate ribonucleotide + Dimethylbenzimidazole => H+ + Niacin + alpha-Ribazole 5'-phosphate  (cytosol)
   Genes: LUCIF_RS15180

10. alpha-ribazole 5-phosphate phosphatase, EC 3.1.3.73
   alpha-Ribazole 5'-phosphate + H2O => alpha-Ribazole + Phosphate  (cytosol)
   Genes: LUCIF_RS15120

Subsystem: Porphyrin and chlorophyll metabolism